AGORA2 Staphylococcus aureus subsp aureus CIG1835: Butanoate metabolism
Organism: Staphylococcus aureus subsp aureus CIG1835
5 reactions and 5 genes.

- (S)-2-Acetolactate + proton => (R)-Acetoin + Carbon dioxide in the cytosol. acetolactate decarboxylase (EC 4.1.1.5), encoded by DH60_RS16690 or DH60_RS04835.
- (R)-Acetoin + Coenzyme A + Nicotinamide adenine dinucleotide <=> Acetaldehyde + Acetyl-CoA + proton + Nicotinamide adenine dinucleotide - reduced in the cytosol. acetoin dehydrogenase complex (EC 2.3.1.190), no gene assigned.
- R R 2 3 Butanediol + Nicotinamide adenine dinucleotide <=> (R)-Acetoin + proton + Nicotinamide adenine dinucleotide - reduced in the cytosol. R R butanediol dehydrogenase (EC 1.1.1.4), encoded by DH60_RS05755.
- crotonoyl-CoA(4-) + proton + Nicotinamide adenine dinucleotide - reduced <=> Butanoyl-CoA + Nicotinamide adenine dinucleotide in the cytosol. acyl-CoA dehydrogenase (butanoyl-CoA) (EC 1.3.8.1), encoded by DH60_RS06110 or DH60_RS17040.
- proton + trans-Hex-2-enoyl-CoA + Nicotinamide adenine dinucleotide - reduced <=> Hexanoyl-CoA (n-C6:0CoA) + Nicotinamide adenine dinucleotide in the cytosol. acyl-CoA dehydrogenase (hexanoyl-CoA) (EC 1.3.8.1), encoded by DH60_RS17040 or DH60_RS06110.